Mada106 (Talon-Jost/SynCom): guanine and guanosine salvage II
Organism: an organism or community that the file does not name
19 reactions and 1 gene.

1. Adenosine ribohydrolase, EC 3.2.2.1
   H2O + Adenosine → Adenine + D-Ribose  (cytosol)
   Genes: gnl_DSMZ_unitig_0_quiver_consensus_3034485_3034976
   KEGG R01245; MetaNetX MNXR95459

2. Xanthosine ribohydrolase, EC 3.2.2.1
   H2O + Xanthosine ⇌ D-Ribose + XAN  (cytosol)
   Genes: gnl_DSMZ_unitig_0_quiver_consensus_3034485_3034976
   KEGG R02143; MetaNetX MNXR105245

3. N-D-ribosylpurine ribohydrolase, EC 3.2.2.1
   H2O + Nebularine ⇌ D-Ribose + Purine  (cytosol)
   Genes: gnl_DSMZ_unitig_0_quiver_consensus_3034485_3034976
   KEGG R02341; MetaNetX MNXR107451

4. N-D-ribosylpurine ribohydrolase, EC 3.2.2.1
   H2O + Nebularine ⇌ Purine + beta-D-Ribofuranose  (cytosol)
   Genes: gnl_DSMZ_unitig_0_quiver_consensus_3034485_3034976

5. Adenosine ribohydrolase, EC 3.2.2.1
   H2O + Adenosine ⇌ Adenine + beta-D-Ribofuranose  (cytosol)
   Genes: gnl_DSMZ_unitig_0_quiver_consensus_3034485_3034976

6. AMP:diphosphate phospho-D-ribosyltransferase, EC 2.4.2.8
   PRPP + Adenine → PPi + H+ + AMP  (cytosol)
   KEGG R00190; MetaNetX MNXR95482

7. Guanosine ribohydrolase, EC 3.2.2.1
   H2O + Guanosine ⇌ Guanine + beta-D-Ribofuranose  (cytosol)
   Genes: gnl_DSMZ_unitig_0_quiver_consensus_3034485_3034976

8. GMP:diphosphate 5-phospho-alpha-D-ribosyltransferase, EC 2.4.2.8
   PRPP + Guanine → PPi + H+ + GMP  (cytosol)
   KEGG R01229; MetaNetX MNXR100409

9. Inosine ribohydrolase, EC 3.2.2.1
   H2O + Inosine ⇌ HYXN + beta-D-Ribofuranose  (cytosol)
   Genes: gnl_DSMZ_unitig_0_quiver_consensus_3034485_3034976

10. IMP:diphosphate phospho-D-ribosyltransferase, EC 2.4.2.8
   PRPP + HYXN → PPi + H+ + IMP  (cytosol)
   KEGG R01132; MetaNetX MNXR100752

11. Xanthosine ribohydrolase, EC 3.2.2.1
   H2O + Xanthosine ⇌ XAN + beta-D-Ribofuranose  (cytosol)
   Genes: gnl_DSMZ_unitig_0_quiver_consensus_3034485_3034976

12. XMP:pyrophosphate phosphoribosyltransferase, EC 2.4.2.8
   PRPP + XAN → PPi + H+ + XMP  (cytosol)
   KEGG R02142; MetaNetX MNXR105243

13. N-Ribosylnicotinamide ribohydrolase, EC 3.2.2.1
   H2O + N-Ribosylnicotinamide → H+ + D-Ribose + Nicotinamide  (cytosol)
   Genes: gnl_DSMZ_unitig_0_quiver_consensus_3034485_3034976
   KEGG R01273; MetaNetX MNXR106899

14. Guanosine ribohydrolase, EC 3.2.2.1
   H2O + Guanosine → D-Ribose + Guanine  (cytosol)
   Genes: gnl_DSMZ_unitig_0_quiver_consensus_3034485_3034976
   KEGG R01677; MetaNetX MNXR100392

15. Inosine ribohydrolase, EC 3.2.2.1
   H2O + Inosine → D-Ribose + HYXN  (cytosol)
   Genes: gnl_DSMZ_unitig_0_quiver_consensus_3034485_3034976
   KEGG R01770; MetaNetX MNXR100844

16. 6-thioinosine 5'-monophosphate:diphosphate phospho-D-ribosyltransferase, EC 2.4.2.8
   PRPP + Mercaptopurine ⇌ PPi + 6-Thioinosine 5'-monophosphate  (cytosol)
   KEGG R08237; MetaNetX MNXR95099

17. 6-methylthiopurine 5'-monophosphate ribonucleotide:diphosphate phospho-D-ribosyltransferase, EC 2.4.2.8
   PRPP + 6-Methylmercaptopurine → PPi + 6-Methylthioinosine-5'-monophosphate  (cytosol)
   KEGG R08238; MetaNetX MNXR111796

18. 6-thioguanosine monophosphate:diphosphate phospho-D-ribosyltransferase, EC 2.4.2.8
   PRPP + Thioguanine ⇌ PPi + 6-Thioguanosine monophosphate  (cytosol)
   KEGG R08245; MetaNetX MNXR104799

19. N-ribosylnicotinamide ribohydrolase, EC 3.2.2.1
   H2O + N-Ribosylnicotinamide → H+ + Nicotinamide + beta-D-Ribofuranose  (cytosol)
   Genes: gnl_DSMZ_unitig_0_quiver_consensus_3034485_3034976